bin_207 (David-Lee86/min-com-choc): gondoate biosynthesis (anaerobic)
Organism: an organism or community that the file does not name
4 reactions and 7 genes.

1. RXN-16629
   an oleoyl-[acp] + a malonyl-[acp] + H+ → an (11Z)-3-oxo-icos-11-enoyl-[acp] + a soluble [acyl-carrier protein] + CO2  (cytosol)
   Genes: bin_207_contig6_516426_517712_+

2. RXN-16630
   an (11Z)-3-oxo-icos-11-enoyl-[acp] + NADPH + H+ → a (3R,11Z)-3-hydroxy-icos-11-enoyl-[acp] + NADP+  (cytosol)
   Genes: (bin_207_contig12_35040_35828_+) or (bin_207_contig6_515103_515843_+) or (bin_207_contig11_4554_5300_-)

3. RXN-16631
   a (3R,11Z)-3-hydroxy-icos-11-enoyl-[acp] → a (2E,11Z)-icosa-2,11-dienoyl-[acp] + H2O  (cytosol)
   Genes: bin_207_contig6_264867_265376_+

4. RXN-16632
   a (2E,11Z)-icosa-2,11-dienoyl-[acp] + NADH + H+ → a gondoyl-[acp] + NAD+  (cytosol)
   Genes: (bin_207_contig10_181181_182128_+) or (bin_207_contig6_456394_457293_+)